AGORA2 Acinetobacter baumannii WC A 92: Biotin metabolism
Organism: Acinetobacter baumannii WC A 92
15 reactions and 6 genes.

reaction | equation | compartment | EC | gene rule | PMID
8-amino-7-oxononanoate synthase | L-alanine + H+ + Pimeloyl-CoA ⇌ 8-Amino-7-oxononanoate + CO2 + CoA | cytosol | 2.3.1.47 | - | -
adenosylmethionine-8-amino-7-oxononanoate transaminase | 8-Amino-7-oxononanoate + S-Adenosyl-L-methionine ⇌ S-Adenosyl-4-methylthio-2-oxobutanoate + 7,8-Diaminononanoate | cytosol | 2.6.1.62 | 903931.3.1857.peg | -
dethiobiotin synthase | ATP + CO2 + 7,8-Diaminononanoate → ADP + Dethiobiotin + 3 H+ + phosphate | cytosol | 6.3.3.3 | 903931.3.1860.peg | -
Biotin synthase | S-Adenosyl-L-methionine + Dethiobiotin + Sulfur → Biotin + 5-Deoxyadenosine + H+ + L-methionine | cytosol | 2.8.1.6 | 903931.3.179.peg | -
biotin-carboxyl-carrier-protein:carbon-dioxide ligase (ADP-forming) | Holocarboxylase (biotin covalent bound to Lys residue of apoC) + ATP + Bicarbonate → ADP + Carboxybiotin-carboxyl-carrier protein + H+ + phosphate | cytosol | - | ACINWCA92_RS21720 and ACINWCA92_RS21715 and unknown genes | -
Malonyl-CoA methyltransferase BioC | S-Adenosyl-L-methionine + Malonyl-CoA → S-Adenosyl-L-homocysteine + Malonyl-CoA methyl ester | cytosol | 2.1.1.197 | - | -
Malonyl-CoA condensation catalyzed by FabH | H+ + Malonyl-[acyl-carrier protein] + Malonyl-CoA methyl ester → 3-ketoglutaryl-ACP methyl ester + CO2 + CoA | cytosol | - | - | -
3-ketoacyl-ACP-reductase (FabG) | 3-ketoglutaryl-ACP methyl ester + H+ + NADPH → 3-hydroxyglutaryl-ACP methyl ester + NADP+ | cytosol | - | - | -
3-hydroxyacyl-ACP-dehydratase (FabZ) | 3-hydroxyglutaryl-ACP methyl ester → Enoylglutaryl-ACP methyl ester + H2O | cytosol | - | - | -
Enoyl-ACP-reductase (FabI) | Enoylglutaryl-ACP methyl ester + H+ + NADPH → Glutaryl-ACP methyl ester + NADP+ | cytosol | - | - | -
Glutaryl-ACP condensation catalyzed by FabB or FabF | Glutaryl-ACP methyl ester + H+ + Malonyl-[acyl-carrier protein] → 3-ketopimeloyl-ACP methyl ester + acyl carrier protein + CO2 | cytosol | - | - | -
3-ketoacyl-ACP-reductase (FabG) | 3-ketopimeloyl-ACP methyl ester + H+ + NADPH → 3-hydroxypimeloyl-ACP methyl ester + NADP+ | cytosol | - | - | -
3-hydroxyacyl-ACP-dehydratase (FabZ) | 3-hydroxypimeloyl-ACP methyl ester → Enoylpimeloyl-ACP methyl ester + H2O | cytosol | - | - | -
Enoyl-ACP-reductase (FabI) | Enoylpimeloyl-ACP methyl ester + H+ + NADPH → NADP+ + Pimeloyl-ACP methyl ester | cytosol | - | - | -
Cleavage of ester from pimeloyl-ACP methyl ester (BioH) | H2O + Pimeloyl-ACP methyl ester → H+ + methanol + Pimeloyl-ACP | cytosol | 3.1.1.85 | 903931.3.1856_6.peg | -

Genes: 903931.3.1857.peg, ACINWCA92_RS21720, ACINWCA92_RS21715, 903931.3.179.peg, 903931.3.1860.peg, 903931.3.1856_6.peg